Glutathione metabolism in Planococcus faecalis
Subsystem of 1598147.0 (lanl/friendlyNets), a genome-scale metabolic model of Planococcus faecalis. It holds 5 reactions and 6 genes.
The model file names no subsystems; reactions are grouped by the subsystem or pathway that their identifiers have in BiGG, VMH, KEGG or MetaCyc, so a group may be only a fragment of its pathway.

reaction | equation | compartment | EC | gene rule | PMID
rxn00351_c0: gamma-L-Glutamyl-L-cysteine:glycine ligase (ADP-forming) | ATP + Glycine + gamma-Glutamylcysteine => ADP + Phosphate + GSH + H+ | cytosol | 6.3.2.3 | WP_078080461.1 | -
rxn00205_c0: Glutathione:hydrogen-peroxide oxidoreductase | H2O2 + 2 GSH => Oxidized glutathione + 2 H2O | cytosol | 1.11.1.9 | WP_071152857.1 | -
rxn00350_c0: glutathione gamma-glutamylaminopeptidase | H2O + GSH <=> L-Glutamate + Cys-Gly | cytosol | 2.3.2.2, 3.4.19.13 | WP_078080700.1 | -
rxn00646_c0: L-Glutamate:L-cysteine gamma-ligase (ADP-forming) | L-Glutamate + L-Cysteine + ATP => ADP + Phosphate + H+ + gamma-Glutamylcysteine | cytosol | 6.3.2.2 | WP_078080461.1 | -
rxn00650_c0: L-cysteinylglycine dipeptidase | H2O + Cys-Gly <=> Glycine + L-Cysteine | cytosol | 3.4.11.1, 3.4.11.2, 3.4.11.23 | WP_058386030.1 or WP_211272188.1 or WP_078080246.1 | -